Fructose and mannose metabolism in Listeria monocytogenes J0161
Subsystem of Listeria monocytogenes J0161 (ModelSEED/ProjectNotebooks), a genome-scale metabolic model of Listeria monocytogenes J0161. It holds 6 reactions and 8 genes.
The model file names no subsystems; reactions are grouped by the subsystem or pathway that their identifiers have in BiGG, VMH, KEGG or MetaCyc, so a group may be only a fragment of its pathway.

- D-fructose-1-phosphate <-> D-Glyceraldehyde + Glycerone-phosphate in the cytosol. D-Fructose 1-phosphate D-glyceraldehyde-3-phosphate-lyase (EC 4.1.2.13), encoded by peg_2557.
- L-Rhamnulose 1-phosphate <-> L-Lactaldehyde + Glycerone-phosphate in the cytosol. L-Rhamnulose-1-phosphate lactaldehyde-lyase (EC 4.1.2.19), encoded by peg_2007.
- ATP + D-fructose-1-phosphate <-> D-fructose-1,6-bisphosphate + ADP in the cytosol. ATP:D-fructose-1-phosphate 6-phosphotransferase (EC 2.7.1.56), encoded by peg_1403 or peg_312.
- Sorbitol 6-phosphate + NAD <-> NADH + H+ + D-fructose-6-phosphate in the cytosol. D-sorbitol-6-phosphate:NAD 2-oxidoreductase (EC 1.1.1.140), encoded by peg_1580.
- L-Rhamnose <-> L-Rhamnulose in the cytosol. L-Rhamnose ketol-isomerase (EC 5.3.1.14), encoded by peg_2008.
- ATP + L-Rhamnulose <-> ADP + L-Rhamnulose 1-phosphate in the cytosol. ATP:L-rhamnulose 1-phosphotransferase (EC 2.7.1.5), encoded by peg_2010 or peg_2009.

Genes: peg_2557, peg_2007, peg_1403, peg_312, peg_1580, peg_2010, peg_2009, peg_2008